A KEGG organism pathway
Organism: Staphylococcus aureus subsp. aureus ST398 (MRSA) (Prokaryotes > Bacteria > Bacilli > Staphylococcus)
The steps and any description are KEGG's general ones. This genome's genes are matched to them by orthology.

## Reactions
- L-Tyrosine <=> 3-(4-Hydroxyphenyl)pyruvate. L-Tyrosine + 2-Oxoglutarate <=> 3-(4-Hydroxyphenyl)pyruvate + L-Glutamate (R00734, EC 2.6.1.9). Catalysed by histidinol-phosphate aminotransferase: hisC (SAPIG0801), SAPIG2728.
- 3,4-Dihydroxyphenylethyleneglycol <=> 3,4-Dihydroxymandelaldehyde. 3,4-Dihydroxyphenylethyleneglycol + NAD+ <=> 3,4-Dihydroxymandelaldehyde + NADH + H+ (R04880, EC 1.1.1.1). Catalysed by acetaldehyde dehydrogenase / alcohol dehydrogenase: SAPIG0162; alcohol dehydrogenase, propanol-preferring: SAPIG0686.

Name of this pathway: Tyrosine metabolism - Staphylococcus aureus subsp. aureus ST398 (MRSA)
KEGG pathway sug00350
Class: Metabolism > Amino acid metabolism
